Roseibacterium-elongatum (paromita98/RECONSTRUCTION-OF-GENOME-SCALE-METABOLIC-MODEL): D-arabinose degradation I
Organism: Roseicyclus elongatus
3 reactions and 7 genes.

1. glycolaldehyde:NAD+ oxidoreductase (rxn00979_c0), EC 1.2.1.21
   H2O + NAD + Glycolaldehyde <=> 2 H+ + NADH + Glycolate  (cytosol)
   Genes: NZ_CP004372_1_1262262_1260847 or NZ_CP004372_1_1632611_1631493 or NZ_CP004372_1_2198498_2197077 or NZ_CP004372_1_3537424_3536006 or NZ_CP004372_1_561563_560139 or NZ_CP004372_1_776122_774692

2. L-Fuculose-1-phosphate lactaldehyde-lyase (rxn01620_c0), EC 4.1.2.17
   L-Fuculose1-phosphate <=> Glycerone-phosphate + L-Lactaldehyde  (cytosol)
   Genes: NZ_CP004372_1_958076_958732

3. (S)-lactaldehyde:NAD+ oxidoreductase (rxn01053_c0), EC 1.2.1.21
   H2O + NAD + L-Lactaldehyde => 2 H+ + NADH + L-Lactate  (cytosol)
   Genes: NZ_CP004372_1_1262262_1260847 or NZ_CP004372_1_1632611_1631493 or NZ_CP004372_1_2198498_2197077 or NZ_CP004372_1_3537424_3536006 or NZ_CP004372_1_561563_560139 or NZ_CP004372_1_776122_774692